A KEGG organism pathway
Organism: Ochrobactrum sp. EEELCW01 (Prokaryotes > Bacteria > Alphaproteobacteria > Ochrobactrum)
The steps and any description are KEGG's general ones. This genome's genes are matched to them by orthology.
Only part of this genome's gene assignments is listed here.

Reaction sequence 1 (genes listed for only part of it)
Step 1: Pimeloyl-[acyl-carrier protein] => 8-Amino-7-oxononanoate. Pimeloyl-[acyl-carrier protein] + L-Alanine <=> 8-Amino-7-oxononanoate + Acyl-carrier protein + CO2 (R10124, EC 2.3.1.47). Catalysed by 8-amino-7-oxononanoate synthase: GTN27_20670.
Step 2: New starting compound: Pimeloyl-CoA => 8-Amino-7-oxononanoate. Pimeloyl-CoA + L-Alanine <=> 8-Amino-7-oxononanoate + CoA + CO2 (R03210, EC 2.3.1.47). Catalysed by 8-amino-7-oxononanoate synthase: GTN27_20670.
Step 3: 8-Amino-7-oxononanoate => 7,8-Diaminononanoate. Reaction R03231.
Step 4: 7,8-Diaminononanoate => Dethiobiotin. ATP + 7,8-Diaminononanoate + CO2 <=> ADP + Orthophosphate + Dethiobiotin (R03182, EC 6.3.3.3). Catalysed by dethiobiotin synthetase: bioD (GTN27_20675).
Step 5: Dethiobiotin => Biotin. Dethiobiotin + Sulfur donor + 2 S-Adenosyl-L-methionine + 2 e- + 2 H+ <=> Biotin + 2 L-Methionine + 2 5'-Deoxyadenosine (R01078, EC 2.8.1.6). Catalysed by biotin synthase: bioB (GTN27_20665).

Reaction sequence 2
Step 1: Octanoyl-[acp] => [Lipoyl-carrier protein E2]-N6-octanoyl-L-lysine. Octanoyl-[acp] + Lipoyl-carrier protein E2 <=> [Lipoyl-carrier protein E2]-N6-octanoyl-L-lysine + Acyl-carrier protein (R12427, EC 2.3.1.181). Catalysed by lipoyl(octanoyl) transferase: lipB (GTN27_17100).
Step 2: [Lipoyl-carrier protein E2]-N6-octanoyl-L-lysine => Enzyme N6-(dihydrolipoyl)lysine. [Lipoyl-carrier protein E2]-N6-octanoyl-L-lysine + [Fe-S] cluster scaffold protein carrying a [4Fe-4S]2+ cluster + 2 S-Adenosyl-L-methionine + 2 Reduced [2Fe-2S] ferredoxin + 8 H+ <=> Enzyme N6-(dihydrolipoyl)lysine + [Fe-S] cluster scaffold protein + 2 Hydrogen sulfide + 4 Fe2+ + 2 L-Methionine + 2 5'-Deoxyadenosine + 2 Oxidized [2Fe-2S] ferredoxin (R12423, EC 2.8.1.8). Catalysed by lipoyl synthase: lipA (GTN27_06445).
Step 3: From the substrate of step 1: Octanoyl-[acp] => [Glycine cleavage system H]-N6-octanoyl-L-lysine. Octanoyl-[acp] + Glycine cleavage system H <=> [Glycine cleavage system H]-N6-octanoyl-L-lysine + Acyl-carrier protein (R12428, EC 2.3.1.181). Catalysed by lipoyl(octanoyl) transferase: lipB.
Step 4: [Glycine cleavage system H]-N6-octanoyl-L-lysine => Dihydrolipoylprotein. [Glycine cleavage system H]-N6-octanoyl-L-lysine + [Fe-S] cluster scaffold protein carrying a [4Fe-4S]2+ cluster + 2 S-Adenosyl-L-methionine + 2 Reduced [2Fe-2S] ferredoxin + 8 H+ <=> Dihydrolipoylprotein + [Fe-S] cluster scaffold protein + 2 Hydrogen sulfide + 4 Fe2+ + 2 L-Methionine + 2 5'-Deoxyadenosine + 2 Oxidized [2Fe-2S] ferredoxin (R12424, EC 2.8.1.8). Catalysed by lipoyl synthase: lipA.

Reaction sequence 3 (genes listed for only part of it)
Step 1: Pantothenate => D-4'-Phosphopantothenate. Reaction R03018.
Step 2: D-4'-Phosphopantothenate => (R)-4'-Phosphopantothenoyl-L-cysteine. CTP + D-4'-Phosphopantothenate + L-Cysteine <=> CMP + Diphosphate + (R)-4'-Phosphopantothenoyl-L-cysteine (R04231, EC 6.3.2.5). Catalysed by phosphopantothenoylcysteine decarboxylase / phosphopantothenate---cysteine ligase: coaBC (GTN27_09760).
Step 3: (R)-4'-Phosphopantothenoyl-L-cysteine => Pantetheine 4'-phosphate. (R)-4'-Phosphopantothenoyl-L-cysteine <=> Pantetheine 4'-phosphate + CO2 (R03269, EC 4.1.1.36). Catalysed by phosphopantothenoylcysteine decarboxylase / phosphopantothenate---cysteine ligase: coaBC.
Step 4: Pantetheine 4'-phosphate => Dephospho-CoA. ATP + Pantetheine 4'-phosphate <=> Diphosphate + Dephospho-CoA (R03035, EC 2.7.7.3). Catalysed by pantetheine-phosphate adenylyltransferase: coaD (GTN27_05825).
Step 5: Dephospho-CoA => CoA. Reaction R00130.

Reaction sequence 4 (genes listed for only part of it)
Step 1: GTP => 2,5-Diamino-6-(5-phospho-D-ribosylamino)pyrimidin-4(3H)-one. GTP + 4 H2O <=> Formate + 2,5-Diamino-6-(5-phospho-D-ribosylamino)pyrimidin-4(3H)-one + 2 Orthophosphate (R00425, EC 3.5.4.25). Catalysed by 3,4-dihydroxy 2-butanone 4-phosphate synthase / GTP cyclohydrolase II: ribB (GTN27_02445).
Step 2: 2,5-Diamino-6-(5-phospho-D-ribosylamino)pyrimidin-4(3H)-one => 5-Amino-6-(5'-phosphoribosylamino)uracil. 2,5-Diamino-6-(5-phospho-D-ribosylamino)pyrimidin-4(3H)-one + H2O <=> 5-Amino-6-(5'-phosphoribosylamino)uracil + Ammonia (R03459, EC 3.5.4.26). Catalysed by diaminohydroxyphosphoribosylaminopyrimidine deaminase / 5-amino-6-(5-phosphoribosylamino)uracil reductase: ribD (GTN27_04040).
Step 3: 5-Amino-6-(5'-phosphoribosylamino)uracil => 5-Amino-6-(5'-phospho-D-ribitylamino)uracil. 5-Amino-6-(5'-phospho-D-ribitylamino)uracil + NADP+ <=> 5-Amino-6-(5'-phosphoribosylamino)uracil + NADPH + H+ (R03458, EC 1.1.1.193). Catalysed by diaminohydroxyphosphoribosylaminopyrimidine deaminase / 5-amino-6-(5-phosphoribosylamino)uracil reductase: ribD.
Step 4: 5-Amino-6-(5'-phospho-D-ribitylamino)uracil => 5-Amino-6-(1-D-ribitylamino)uracil. Reaction R07280.
Step 5: New starting compound: D-Ribulose 5-phosphate => L-3,4-Dihydroxybutan-2-one 4-phosphate. D-Ribulose 5-phosphate <=> L-3,4-Dihydroxybutan-2-one 4-phosphate + Formate (R07281, EC 4.1.99.12). Catalysed by 3,4-dihydroxy 2-butanone 4-phosphate synthase / GTP cyclohydrolase II: ribB.
Step 6: 5-Amino-6-(1-D-ribitylamino)uracil + L-3,4-Dihydroxybutan-2-one 4-phosphate => 6,7-Dimethyl-8-(D-ribityl)lumazine. 5-Amino-6-(1-D-ribitylamino)uracil + L-3,4-Dihydroxybutan-2-one 4-phosphate <=> 6,7-Dimethyl-8-(D-ribityl)lumazine + 2 H2O + Orthophosphate (R04457, EC 2.5.1.78). Catalysed by 6,7-dimethyl-8-ribityllumazine synthase: GTN27_04050, GTN27_16335.
Step 7: 6,7-Dimethyl-8-(D-ribityl)lumazine => Riboflavin. 2 6,7-Dimethyl-8-(D-ribityl)lumazine <=> Riboflavin + 5-Amino-6-(1-D-ribitylamino)uracil (R00066, EC 2.5.1.9). Catalysed by riboflavin synthase: GTN27_04045.
Step 8: Riboflavin => FMN. ATP + Riboflavin <=> ADP + FMN (R00549, EC 2.7.1.26). Catalysed by riboflavin kinase / FMN adenylyltransferase: GTN27_19590.
Step 9: FMN => FAD. ATP + FMN <=> Diphosphate + FAD (R00161, EC 2.7.7.2). Catalysed by riboflavin kinase / FMN adenylyltransferase: GTN27_19590.

Reaction sequence 5 (genes listed for only part of it)
Step 1: Malonyl-[acyl-carrier protein] => Malonyl-[acp] methyl ester. Reaction R09543.
Step 2: Malonyl-[acp] methyl ester => 3-Ketoglutaryl-[acp] methyl ester. Malonyl-[acp] methyl ester + Malonyl-[acyl-carrier protein] <=> 3-Ketoglutaryl-[acp] methyl ester + CO2 + Acyl-carrier protein (R10115, EC 2.3.1.179, 2.3.1.41). Catalysed by 3-oxoacyl-[acyl-carrier-protein] synthase I: fabB (GTN27_12515); 3-oxoacyl-[acyl-carrier-protein] synthase II: fabF (GTN27_02610).
Step 3: 3-Ketoglutaryl-[acp] methyl ester => 3-Hydroxyglutaryl-[acp] methyl ester. 3-Ketoglutaryl-[acp] methyl ester + NADPH + H+ <=> 3-Hydroxyglutaryl-[acp] methyl ester + NADP+ (R10116, EC 1.1.1.100). Catalysed by 3-oxoacyl-[acyl-carrier protein] reductase: GTN27_05595.
Step 4: 3-Hydroxyglutaryl-[acp] methyl ester => Enoylglutaryl-[acp] methyl ester. 3-Hydroxyglutaryl-[acp] methyl ester <=> Enoylglutaryl-[acp] methyl ester + H2O (R10117, EC 4.2.1.59). Catalysed by 3-hydroxyacyl-[acyl-carrier-protein] dehydratase: fabZ (GTN27_06580).
Step 5: Enoylglutaryl-[acp] methyl ester => Glutaryl-[acp] methyl ester. Enoylglutaryl-[acp] methyl ester + NADPH + H+ <=> Glutaryl-[acp] methyl ester + NADP+ (R10118, EC 1.3.1.10). Catalysed by enoyl-[acyl-carrier protein] reductase I: fabI (GTN27_02420), fabI (GTN27_12510).
Step 6: Glutaryl-[acp] methyl ester => 3-Ketopimeloyl-[acp] methyl ester. Glutaryl-[acp] methyl ester + Malonyl-[acyl-carrier protein] <=> 3-Ketopimeloyl-[acp] methyl ester + CO2 + Acyl-carrier protein (R10119, EC 2.3.1.179, 2.3.1.41). Catalysed by 3-oxoacyl-[acyl-carrier-protein] synthase I: fabB; 3-oxoacyl-[acyl-carrier-protein] synthase II: fabF.
Step 7: 3-Ketopimeloyl-[acp] methyl ester => 3-Hydroxypimeloyl-[acp] methyl ester. 3-Ketopimeloyl-[acp] methyl ester + NADPH + H+ <=> 3-Hydroxypimeloyl-[acp] methyl ester + NADP+ (R10120, EC 1.1.1.100). Catalysed by 3-oxoacyl-[acyl-carrier protein] reductase: GTN27_05595.
Step 8: 3-Hydroxypimeloyl-[acp] methyl ester => Enoylpimeloyl-[acp] methyl ester. 3-Hydroxypimeloyl-[acp] methyl ester <=> Enoylpimeloyl-[acp] methyl ester + H2O (R10121, EC 4.2.1.59). Catalysed by 3-hydroxyacyl-[acyl-carrier-protein] dehydratase: fabZ.
Step 9: Enoylpimeloyl-[acp] methyl ester => Pimeloyl-[acyl-carrier protein] methyl ester. Enoylpimeloyl-[acp] methyl ester + NADPH + H+ <=> Pimeloyl-[acyl-carrier protein] methyl ester + NADP+ (R10122, EC 1.3.1.10). Catalysed by enoyl-[acyl-carrier protein] reductase I: fabI.
Step 10: Pimeloyl-[acyl-carrier protein] methyl ester => Pimeloyl-[acyl-carrier protein]. Reaction R09725.

Reaction sequence 6 (genes listed for only part of it)
Step 1: L-Glutamate => L-Glutamyl-tRNA(Glu). Reaction R05578.
Step 2: L-Glutamyl-tRNA(Glu) => (S)-4-Amino-5-oxopentanoate. Reaction R04109.
Step 3: (S)-4-Amino-5-oxopentanoate => 5-Aminolevulinate. Reaction R02272.
Step 4: 5-Aminolevulinate => Porphobilinogen. 2 5-Aminolevulinate <=> Porphobilinogen + 2 H2O (R00036, EC 4.2.1.24). Catalysed by porphobilinogen synthase: hemB (GTN27_04000).
Step 5: Porphobilinogen => Hydroxymethylbilane. 4 Porphobilinogen + H2O <=> Hydroxymethylbilane + 4 Ammonia (R00084, EC 2.5.1.61). Catalysed by hydroxymethylbilane synthase: hemC (GTN27_11440).
Step 6: Hydroxymethylbilane => Uroporphyrinogen III. Hydroxymethylbilane <=> Uroporphyrinogen III + H2O (R03165, EC 4.2.1.75). Catalysed by uroporphyrinogen-III synthase: GTN27_11435.
Step 7: Uroporphyrinogen III => Coproporphyrinogen III. Uroporphyrinogen III <=> Coproporphyrinogen III + 4 CO2 (R03197, EC 4.1.1.37). Catalysed by uroporphyrinogen decarboxylase: GTN27_11955.
Step 8: Coproporphyrinogen III => Protoporphyrinogen IX. Coproporphyrinogen III + Oxygen <=> Protoporphyrinogen IX + 2 CO2 + 2 H2O (R03220, EC 1.3.3.3). Catalysed by coproporphyrinogen III oxidase: hemF (GTN27_08670). Alternatively: Coproporphyrinogen III + 2 S-Adenosyl-L-methionine <=> Protoporphyrinogen IX + 2 CO2 + 2 L-Methionine + 2 5'-Deoxyadenosine (R06895, EC 1.3.98.3). Catalysed by oxygen-independent coproporphyrinogen III oxidase: hemN (GTN27_03415).
Step 9: Protoporphyrinogen IX => Protoporphyrin. Protoporphyrinogen IX + 3 Acceptor <=> Protoporphyrin + 3 Reduced acceptor (R12605, EC 1.3.99.-). Catalysed by protoporphyrinogen IX oxidase: hemJ (GTN27_11950).
Step 10: Protoporphyrin => Heme. Reaction R00310.

Reaction sequence 7 (genes listed for only part of it)
Step 1: Cob(II)yrinate a,c diamide => Adenosyl cobyrinate a,c diamide. 2 ATP + 2 Cob(II)yrinate a,c diamide + [Reduced NADPH---hemoprotein reductase] <=> 2 Triphosphate + 2 Adenosyl cobyrinate a,c diamide + [Oxidized NADPH---hemoprotein reductase] (R12184, EC 2.5.1.17). Catalysed by cob(I)alamin adenosyltransferase: cobO (GTN27_07385).
Step 2: Adenosyl cobyrinate a,c diamide => Adenosyl cobyrinate hexaamide. Adenosyl cobyrinate a,c diamide + 4 L-Glutamine + 4 ATP + 4 H2O <=> Adenosyl cobyrinate hexaamide + 4 L-Glutamate + 4 Orthophosphate + 4 ADP (R05225, EC 6.3.5.10). Catalysed by adenosylcobyric acid synthase: GTN27_07415.
Step 3: Adenosyl cobyrinate hexaamide => Adenosyl cobinamide. Reaction R07302.
Step 4: Adenosyl cobinamide => Adenosyl cobinamide phosphate. Adenosyl cobinamide + ATP <=> Adenosyl cobinamide phosphate + ADP (R05221, EC 2.7.1.156). Catalysed by adenosylcobinamide kinase / adenosylcobinamide-phosphate guanylyltransferase: cobU (GTN27_07400). Alternatively: Adenosyl cobinamide + GTP <=> Adenosyl cobinamide phosphate + GDP (R06558, EC 2.7.1.156). Catalysed by adenosylcobinamide kinase / adenosylcobinamide-phosphate guanylyltransferase: cobU.
Step 5: Adenosyl cobinamide phosphate => Adenosine-GDP-cobinamide. Adenosyl cobinamide phosphate + GTP <=> Adenosine-GDP-cobinamide + Diphosphate (R05222, EC 2.7.7.62). Catalysed by adenosylcobinamide kinase / adenosylcobinamide-phosphate guanylyltransferase: cobU.
Step 6: New starting compound: Dimethylbenzimidazole => N1-(5-Phospho-alpha-D-ribosyl)-5,6-dimethylbenzimidazole. Nicotinate D-ribonucleotide + Dimethylbenzimidazole <=> Nicotinate + N1-(5-Phospho-alpha-D-ribosyl)-5,6-dimethylbenzimidazole + H+ (R04148, EC 2.4.2.21). Catalysed by nicotinate-nucleotide--dimethylbenzimidazole phosphoribosyltransferase: cobT (GTN27_05150).
Step 7: N1-(5-Phospho-alpha-D-ribosyl)-5,6-dimethylbenzimidazole => alpha-Ribazole. Reaction R04594.
Step 8: Adenosine-GDP-cobinamide + alpha-Ribazole => Cobamide coenzyme. Reaction R05223.

Reaction sequence 8 (genes listed for only part of it)
Step 1: L-Glutamyl-tRNA(Glu) => (S)-4-Amino-5-oxopentanoate. Reaction R04109.
Step 2: (S)-4-Amino-5-oxopentanoate => 5-Aminolevulinate. Reaction R02272.
Step 3: 5-Aminolevulinate => Porphobilinogen. Reaction R00036 (hemB), as in step 4 of reaction sequence 6.
Step 4: Porphobilinogen => Hydroxymethylbilane. Reaction R00084 (hemC), as in step 5 of reaction sequence 6.
Step 5: Hydroxymethylbilane => Uroporphyrinogen III. Reaction R03165 (GTN27_11435), as in step 6 of reaction sequence 6.
Step 6: Uroporphyrinogen III => Precorrin 2. 2 S-Adenosyl-L-methionine + Uroporphyrinogen III <=> 2 S-Adenosyl-L-homocysteine + Precorrin 2 (R03194, EC 2.1.1.107). Catalysed by uroporphyrin-III C-methyltransferase / precorrin-2 dehydrogenase / sirohydrochlorin ferrochelatase: cobA (GTN27_00960); uroporphyrin-III C-methyltransferase: cobA (GTN27_07335).
Step 7: Precorrin 2 => Sirohydrochlorin. Precorrin 2 + NAD+ <=> Sirohydrochlorin + NADH + H+ (R03947, EC 1.3.1.76). Catalysed by uroporphyrin-III C-methyltransferase / precorrin-2 dehydrogenase / sirohydrochlorin ferrochelatase: cobA.
Step 8: Sirohydrochlorin => Siroheme. Siroheme + 2 H+ <=> Fe2+ + Sirohydrochlorin (R02864, EC 4.99.1.4). Catalysed by uroporphyrin-III C-methyltransferase / precorrin-2 dehydrogenase / sirohydrochlorin ferrochelatase: cobA.

Reaction sequence 9 (genes listed for only part of it)
Step 1: Uroporphyrinogen III => Precorrin 2. Reaction R03194 (cobA), as in step 6 of reaction sequence 8.
Step 2: Precorrin 2 => Precorrin 3A. Reaction R03948.
Step 3: Precorrin 3A => Precorrin 3B. Precorrin 3A + Oxygen + NADH + H+ <=> Precorrin 3B + NAD+ + H2O (R05217, EC 1.14.13.83). Catalysed by precorrin-3B synthase: cobG (GTN27_07280).
Step 4: Precorrin 3B => Precorrin 4. S-Adenosyl-L-methionine + Precorrin 3B <=> S-Adenosyl-L-homocysteine + Precorrin 4 (R05180, EC 2.1.1.131). Catalysed by cobalt-precorrin 5A hydrolase / cobalt-factor III methyltransferase / precorrin-3B C17-methyltransferase: cobJ (GTN27_07295).
Step 5: Precorrin 4 => Precorrin 5. S-Adenosyl-L-methionine + Precorrin 4 <=> S-Adenosyl-L-homocysteine + Precorrin 5 (R05181, EC 2.1.1.133). Catalysed by precorrin-4/cobalt-precorrin-4 C11-methyltransferase: cobM (GTN27_07350).
Step 6: Precorrin 5 => Precorrin 6X. Reaction R05219.
Step 7: Precorrin 6X => Precorrin 6Y. Reaction R05150.
Step 8: Precorrin 6Y => Precorrin 8X. Reaction R05149.
Step 9: Precorrin 8X <=> Hydrogenobyrinate (R05177, EC 5.4.99.61). Catalysed by precorrin-8X/cobalt-precorrin-8 methylmutase: GTN27_07285.
Step 10: Hydrogenobyrinate => Hydrogenobyrinate a,c diamide. Reaction R05224.
Step 11: Hydrogenobyrinate a,c diamide => Cob(II)yrinate a,c diamide. Hydrogenobyrinate a,c diamide + Cobalt ion + ATP + H2O <=> Cob(II)yrinate a,c diamide + Orthophosphate + ADP + H+ (R05227, EC 6.6.1.2). Catalysed by cobaltochelatase CobN: cobN (GTN27_07390); cobaltochelatase CobS: cobS (GTN27_11745); cobaltochelatase CobT: cobT (GTN27_11740).

Reaction sequence 10 (genes listed for only part of it)
Step 1: Tetrahydrofolate => 5,10-Methylenetetrahydrofolate. 5,10-Methylenetetrahydrofolate + Glycine + H2O <=> Tetrahydrofolate + L-Serine (R00945, EC 2.1.2.1). Catalysed by glycine hydroxymethyltransferase: GTN27_04030.
Step 2: 5,10-Methylenetetrahydrofolate <=> 5,10-Methenyltetrahydrofolate. 5,10-Methylenetetrahydrofolate + NADP+ <=> 5,10-Methenyltetrahydrofolate + NADPH (R01220, EC 1.5.1.5). Catalysed by methylenetetrahydrofolate dehydrogenase (NADP+) / methenyltetrahydrofolate cyclohydrolase: folD (GTN27_15360).
Step 3: 5,10-Methenyltetrahydrofolate <=> 10-Formyltetrahydrofolate. 5,10-Methenyltetrahydrofolate + H2O <=> 10-Formyltetrahydrofolate + H+ (R01655, EC 3.5.4.9). Catalysed by methylenetetrahydrofolate dehydrogenase (NADP+) / methenyltetrahydrofolate cyclohydrolase: folD.
Step 4: 10-Formyltetrahydrofolate => Tetrahydrofolate. Reaction R00943.

Reaction sequence 11 (genes listed for only part of it)
Step 1: GTP => (8S)-3',8-Cyclo-7,8-dihydroguanosine 5'-triphosphate. GTP + S-Adenosyl-L-methionine + Reduced acceptor <=> (8S)-3',8-Cyclo-7,8-dihydroguanosine 5'-triphosphate + 5'-Deoxyadenosine + L-Methionine + Acceptor (R09394, EC 4.1.99.22). Catalysed by GTP 3',8-cyclase: moaA (GTN27_05570).
Step 2: (8S)-3',8-Cyclo-7,8-dihydroguanosine 5'-triphosphate => Precursor Z. (8S)-3',8-Cyclo-7,8-dihydroguanosine 5'-triphosphate + H2O <=> Precursor Z + Diphosphate (R11372, EC 4.6.1.17). Catalysed by cyclic pyranopterin monophosphate synthase: moaC (GTN27_06535).
Step 3: Precursor Z => Molybdopterin. Precursor Z + 2 Thiocarboxy-[sulfur-carrier protein] <=> Molybdopterin + 2 Sulfur-carrier protein (R09395, EC 2.8.1.12). Catalysed by molybdopterin synthase catalytic subunit: GTN27_03630.
Step 4: Molybdopterin => Adenylated molybdopterin. Reaction R09726.
Step 5: Adenylated molybdopterin => Molybdoenzyme molybdenum cofactor. Reaction R09735.

Further reactions
  Cobalt-factor III => Cobalt-precorrin 4. S-Adenosyl-L-methionine + Cobalt-factor III + Reduced acceptor <=> S-Adenosyl-L-homocysteine + Cobalt-precorrin 4 + Acceptor (R11580, EC 2.1.1.272). Catalysed by cobalt-precorrin 5A hydrolase / cobalt-factor III methyltransferase / precorrin-3B C17-methyltransferase: cobJ.
  Cobalt-precorrin 4 => Cobalt-precorrin 5A. Cobalt-precorrin 4 + S-Adenosyl-L-methionine <=> Cobalt-precorrin 5A + S-Adenosyl-L-homocysteine (R05810, EC 2.1.1.271). Catalysed by precorrin-4/cobalt-precorrin-4 C11-methyltransferase: cobM.
  Cobalt-precorrin 5A => Cobalt-precorrin 5B. Cobalt-precorrin 5A + H2O <=> Cobalt-precorrin 5B + Acetaldehyde (R07772, EC 3.7.1.12). Catalysed by cobalt-precorrin 5A hydrolase / cobalt-factor III methyltransferase / precorrin-3B C17-methyltransferase: cobJ.
  Cobalt-precorrin 8 <=> Cobyrinate (R05814, EC 5.4.99.60). Catalysed by precorrin-8X/cobalt-precorrin-8 methylmutase: GTN27_07285.
  (1R,6R)-6-Hydroxy-2-succinylcyclohexa-2,4-diene-1-carboxylate => 2-Succinylbenzoate. 2-Succinylbenzoate + H2O <=> (1R,6R)-6-Hydroxy-2-succinylcyclohexa-2,4-diene-1-carboxylate (R04031, EC 4.2.1.113). Catalysed by o-succinylbenzoate synthase: menC (GTN27_13125).
  4-Amino-2-methyl-5-(phosphooxymethyl)pyrimidine => 4-Amino-5-hydroxymethyl-2-methylpyrimidine diphosphate. ATP + 4-Amino-2-methyl-5-(phosphooxymethyl)pyrimidine <=> ADP + 4-Amino-5-hydroxymethyl-2-methylpyrimidine diphosphate (R04509, EC 2.7.4.7). Catalysed by hydroxymethylpyrimidine/phosphomethylpyrimidine kinase: thiD (GTN27_01140).
  Demethylmenaquinol => Menaquinol. Demethylmenaquinol + S-Adenosyl-L-methionine <=> Menaquinol + S-Adenosyl-L-homocysteine (R09736, EC 2.1.1.163). Catalysed by demethylmenaquinone methyltransferase / 2-methoxy-6-polyprenyl-1,4-benzoquinol methylase: ubiE (GTN27_09770).
  4-Hydroxy-3-polyprenylbenzoate => 2-Polyprenylphenol. 2-Polyprenylphenol + CO2 <=> 4-Hydroxy-3-polyprenylbenzoate (R04985, EC 4.1.1.98). Catalysed by 4-hydroxy-3-polyprenylbenzoate decarboxylase: GTN27_19150; flavin prenyltransferase: GTN27_19145, GTN27_21615.
  2-Polyprenyl-6-hydroxyphenol => 2-Polyprenyl-6-methoxyphenol. 2-Polyprenyl-6-hydroxyphenol + S-Adenosyl-L-methionine <=> 2-Polyprenyl-6-methoxyphenol + S-Adenosyl-L-homocysteine (R08769, EC 2.1.1.222). Catalysed by 2-polyprenyl-6-hydroxyphenyl methylase / 3-demethylubiquinone-9 3-methyltransferase: ubiG (GTN27_11150).
  2-Methoxy-6-all-trans-polyprenyl-1,4-benzoquinol => 5-Methoxy-2-methyl-3-(all-trans-polyprenyl)benzene-1,4-diol. S-Adenosyl-L-methionine + 2-Methoxy-6-all-trans-polyprenyl-1,4-benzoquinol <=> S-Adenosyl-L-homocysteine + 5-Methoxy-2-methyl-3-(all-trans-polyprenyl)benzene-1,4-diol (R09737, EC 2.1.1.201). Catalysed by demethylmenaquinone methyltransferase / 2-methoxy-6-polyprenyl-1,4-benzoquinol methylase: ubiE.
  3-Demethylubiquinol => Ubiquinol. S-Adenosyl-L-methionine + 3-Demethylubiquinol <=> S-Adenosyl-L-homocysteine + Ubiquinol (R12657, EC 2.1.1.64). Catalysed by 2-polyprenyl-6-hydroxyphenyl methylase / 3-demethylubiquinone-9 3-methyltransferase: ubiG.
  Deamino-NAD+ => NAD+. ATP + Deamino-NAD+ + Ammonia <=> AMP + Diphosphate + NAD+ (R00189, EC 6.3.1.5). Catalysed by NAD+ synthase: GTN27_06280.
  Glycine => 5-Aminolevulinate. Succinyl-CoA + Glycine <=> 5-Aminolevulinate + CoA + CO2 (R00830, EC 2.3.1.37). Catalysed by 5-aminolevulinate synthase: hemA (GTN27_01810).
  7,8-Dihydroneopterin => 6-(Hydroxymethyl)-7,8-dihydropterin. 7,8-Dihydroneopterin <=> Glycolaldehyde + 6-(Hydroxymethyl)-7,8-dihydropterin (R03504, EC 4.1.2.25). Catalysed by 7,8-dihydroneopterin aldolase/epimerase/oxygenase: folB (GTN27_06190).
  6-(Hydroxymethyl)-7,8-dihydropterin => Dihydropteroate. 6-(Hydroxymethyl)-7,8-dihydropterin + 4-Aminobenzoate <=> Dihydropteroate + H2O (R03066, EC 2.5.1.15). Catalysed by dihydropteroate synthase: folP (GTN27_06195).
  6-Hydroxymethyl-7,8-dihydropterin diphosphate => Dihydropteroate. 6-Hydroxymethyl-7,8-dihydropterin diphosphate + 4-Aminobenzoate <=> Diphosphate + Dihydropteroate (R03067, EC 2.5.1.15). Catalysed by dihydropteroate synthase: folP.
  D-Glucose 1-phosphate => UDP-glucose. UTP + D-Glucose 1-phosphate <=> Diphosphate + UDP-glucose (R00289, EC 2.7.7.9). Catalysed by UTP--glucose-1-phosphate uridylyltransferase: galU (GTN27_13500).
  2-Oxo-3-hydroxy-4-phosphobutanoate <=> O-Phospho-4-hydroxy-L-threonine. O-Phospho-4-hydroxy-L-threonine + 2-Oxoglutarate <=> 2-Oxo-3-hydroxy-4-phosphobutanoate + L-Glutamate (R05085, EC 2.6.1.52). Catalysed by phosphoserine aminotransferase: GTN27_10200.
  Pyridoxine phosphate => Pyridoxal phosphate. Pyridoxine phosphate + Oxygen <=> Hydrogen peroxide + Pyridoxal phosphate (R00278, EC 1.4.3.5). Catalysed by pyridoxamine 5'-phosphate oxidase: pdxH (GTN27_02400).
  3-Methyl-2-oxobutanoic acid => 2-Dehydropantoate. 5,10-Methylenetetrahydrofolate + 3-Methyl-2-oxobutanoic acid + H2O <=> Tetrahydrofolate + 2-Dehydropantoate (R01226, EC 2.1.2.11). Catalysed by 3-methyl-2-oxobutanoate hydroxymethyltransferase: panB (GTN27_01885).
  L-Glutamine => Carbamoyl phosphate. 2 ATP + L-Glutamine + HCO3- + H2O <=> 2 ADP + Orthophosphate + L-Glutamate + Carbamoyl phosphate (R00575, EC 6.3.5.5). Catalysed by carbamoyl-phosphate synthase large subunit: carB (GTN27_08355); carbamoyl-phosphate synthase small subunit: carA (GTN27_08335).
  Carbamoyl phosphate => N-Carbamoyl-L-aspartate. Carbamoyl phosphate + L-Aspartate <=> Orthophosphate + N-Carbamoyl-L-aspartate (R01397, EC 2.1.3.2). Catalysed by aspartate carbamoyltransferase catalytic subunit: GTN27_17045.
  N-Carbamoyl-L-aspartate => (S)-Dihydroorotate. (S)-Dihydroorotate + H2O <=> N-Carbamoyl-L-aspartate (R01993, EC 3.5.2.3). Catalysed by dihydroorotase: GTN27_03475, GTN27_19810.
  Orotidine 5'-phosphate => UMP. Orotidine 5'-phosphate <=> UMP + CO2 (R00965, EC 4.1.1.23). Catalysed by orotidine-5'-phosphate decarboxylase: pyrF (GTN27_12290).
  (2S)-2-Phospholactate => (2S)-Lactyl-2-diphospho-5'-guanosine. (2S)-2-Phospholactate + GTP <=> (2S)-Lactyl-2-diphospho-5'-guanosine + Diphosphate (R09397, EC 2.7.7.68). Catalysed by 2-phospho-L-lactate/phosphoenolpyruvate guanylyltransferase: GTN27_07115.
  Iminoaspartate => Quinolinate. Quinolinate + 2 H2O + Orthophosphate <=> Iminoaspartate + Glycerone phosphate (R04292, EC 2.5.1.72). Catalysed by quinolinate synthase: nadA (GTN27_01895).
  L-Valine <=> 3-Methyl-2-oxobutanoic acid. L-Valine + 2-Oxoglutarate <=> 3-Methyl-2-oxobutanoic acid + L-Glutamate (R01214, EC 2.6.1.42). Catalysed by branched-chain amino acid aminotransferase: GTN27_08520.
  3-Aminopropanal => beta-Alanine. 3-Aminopropanal + NAD+ + H2O <=> beta-Alanine + NADH + H+ (R00904, EC 1.2.1.3). Catalysed by aldehyde dehydrogenase (NAD+): GTN27_09870, GTN27_16515, GTN27_20605.
  8-Amino-7-(carboxyamino)nonanoate => Dethiobiotin. 8-Amino-7-(carboxyamino)nonanoate + ATP <=> Dethiobiotin + ADP + Orthophosphate (R12934, EC 6.3.3.3). Catalysed by dethiobiotin synthetase: bioD.
  gamma-L-Glutamyl-L-cysteine => Glutathione. ATP + gamma-L-Glutamyl-L-cysteine + Glycine <=> ADP + Orthophosphate + Glutathione (R00497, EC 6.3.2.3). Catalysed by glutathione synthase: gshB (GTN27_12305).
  Heme => Heme O. Heme + H2O + trans,trans-Farnesyl diphosphate <=> Heme O + Diphosphate (R07411, EC 2.5.1.141). Catalysed by heme o synthase: GTN27_02655.
  Heme O => Heme A. Heme O + H2O + 2 Acceptor <=> Heme A + 2 Reduced acceptor (R07412, EC 1.17.99.9). Catalysed by heme a synthase: GTN27_04475.
  GTP => 7,8-Dihydroneopterin 3'-triphosphate. GTP + H2O <=> 7,8-Dihydroneopterin 3'-triphosphate + Formate (R00424, EC 3.5.4.16). Catalysed by GTP cyclohydrolase IA: folE (GTN27_05900).
  7,8-Dihydroneopterin 3'-triphosphate => 6-Pyruvoyltetrahydropterin. 7,8-Dihydroneopterin 3'-triphosphate <=> 6-Pyruvoyltetrahydropterin + Triphosphate (R04286, EC 4.2.3.12). Catalysed by 6-pyruvoyltetrahydropterin/6-carboxytetrahydropterin synthase: queD (GTN27_11270).
  Thiamine => 5-(2-Hydroxyethyl)-4-methylthiazole + 4-Amino-5-hydroxymethyl-2-methylpyrimidine. Thiamine + H2O <=> 4-Amino-5-hydroxymethyl-2-methylpyrimidine + 5-(2-Hydroxyethyl)-4-methylthiazole + H+ (R02133, EC 3.5.99.2). Catalysed by thiaminase (transcriptional activator TenA): tenA (GTN27_01110).
  4-Amino-5-hydroxymethyl-2-methylpyrimidine => 4-Amino-2-methyl-5-(phosphooxymethyl)pyrimidine. ATP + 4-Amino-5-hydroxymethyl-2-methylpyrimidine <=> ADP + 4-Amino-2-methyl-5-(phosphooxymethyl)pyrimidine (R03471, EC 2.7.1.49). Catalysed by hydroxymethylpyrimidine/phosphomethylpyrimidine kinase: thiD.
  Enzyme N6-(dihydrolipoyl)lysine <=> Enzyme N6-(lipoyl)lysine. Enzyme N6-(dihydrolipoyl)lysine + NAD+ <=> Enzyme N6-(lipoyl)lysine + NADH + H+ (R07618, EC 1.8.1.4). Catalysed by dihydrolipoyl dehydrogenase: lpdA (GTN27_06455), GTN27_11625, lpdA (GTN27_17615).
  Nicotinamide => Nicotinate. Nicotinamide + H2O <=> Nicotinate + Ammonia (R01268, EC 3.5.1.19). Catalysed by nicotinamidase/pyrazinamidase: pncA (GTN27_08125).
  Nicotinate => Nicotinate D-ribonucleotide. Nicotinate D-ribonucleotide + Diphosphate + ADP + Orthophosphate <=> Nicotinate + 5-Phospho-alpha-D-ribose 1-diphosphate + ATP + H2O + H+ (R01724, EC 6.3.4.21). Catalysed by nicotinate phosphoribosyltransferase: pncB (GTN27_00645).
  Cob(I)alamin => Cobamide coenzyme. ATP + Cob(I)alamin <=> Triphosphate + Cobamide coenzyme (R01492, EC 2.5.1.17). Catalysed by cob(I)alamin adenosyltransferase: cobO.
  Reduced FMN => Dimethylbenzimidazole. Reduced FMN + Oxygen <=> Dimethylbenzimidazole + D-Erythrose 4-phosphate + H2O (R09083, EC 1.13.11.79). Catalysed by 5,6-dimethylbenzimidazole synthase: bluB (GTN27_09715).

Other genes on the map
  folK (GTN27_06185): 2-amino-4-hydroxy-6-hydroxymethyldihydropteridine diphosphokinase [K00950; EC 2.7.6.3]

This pathway is Biosynthesis of cofactors - Ochrobactrum sp. EEELCW01.
KEGG pathway ocl01240
Class: Pathway map

Modules complete in this genome
  Coenzyme A biosynthesis, pantothenate => CoA (M00120)
  Biotin biosynthesis, pimeloyl-ACP/CoA => biotin (M00123)
  Lipoic acid biosynthesis, plants and bacteria, octanoyl-ACP => dihydrolipoyl-E2/H (M00881)
